AGORA2 Cutibacterium acnes HL096PA3: Aminosugar metabolism
Organism: Cutibacterium acnes HL096PA3
17 reactions and 24 genes.

1. Hexosaminidase (AHEXASE3), EC 3.2.1.52
   N,N-diacetylchitobiose + H2O ⇌ 2 N-acetyl-D-glucosamine  (cytosol)
   Genes: HMPREF9337_RS07680 or HMPREF9337_RS08480 or WP_002519248.1 or HMPREF9337_RS10640
   MetaNetX MNXR5635

2. CDPglucose 4,6-hydro-lyase (CDPGHL), EC 4.2.1.45
   CDPglucose → CDP-4-dehydro-6-deoxy-D-glucose + H2O  (cytosol)
   Genes: HMPREF9337_RS10645 or WP_042852356.1
   MetaNetX MNXR15051

3. UDPglucosamine 4-epimerase (G4E)
   UDP-glucosamine ⇌ UDP-galactosamine  (cytosol)
   Genes: HMPREF9337_RS01105

4. UDP-N-Acetylglucosamine Diphosphorylase (UAGDP), EC 2.7.7.23
   N-Acetyl-D-glucosamine 1-phosphate + H+ + UTP → Diphosphate + UDP-N-acetyl-alpha-D-glucosamine(2-)  (cytosol)
   Genes: 765057.3.1191_5_4.peg or 765057.3.717_5_4.peg
   MetaNetX MNXR105033

5. UDP-N-acetylglucosamine 2-epimerase (UAG2E), EC 5.1.3.14
   UDP-N-acetyl-alpha-D-glucosamine(2-) ⇌ UDP-N-acetyl-D-mannosamine  (cytosol)
   Genes: HMPREF9337_RS01535
   MetaNetX MNXR55976

6. beta-1,4-N-acetylmannosaminyltransferase (UACMAMAT), EC 2.4.1.187
   UDP-N-acetyl-D-mannosamine + Undecaprenyl diphospho N-acetyl-glucosamine ⇌ N-Acetyl-beta-D-mannosaminyl-1,4-N-acetyl-D- glucosaminyldiphosphoundecaprenol + H+ + UDP  (cytosol)
   MetaNetX MNXR71097

7. UDP-N-acetyl-D-glucosamine 2-epimerase (Hydrolysis) (UAG2EMA), EC 3.2.1.183, 5.1.3.14, 5.1.3.7
   H2O + UDP-N-acetyl-alpha-D-glucosamine(2-) ⇌ N-acetyl-D-mannosamine + H+ + UDP  (cytosol)
   Genes: HMPREF9337_RS01535
   KEGG R00414; MetaNetX MNXR105025

8. N-acetylneuraminate synthase (ACNAMS), EC 2.5.1.56, 4.1.3.19
   N-acetyl-D-mannosamine + H2O + Phosphoenolpyruvate → N-acetylneuraminate + phosphate  (cytosol)
   Genes: WP_002516822.1
   MetaNetX MNXR26433

9. N-Acetyl-D-Mannosamine Kinase (AMANK), EC 2.7.1.60
   N-acetyl-D-mannosamine + ATP → N-acetyl-D-mannosamine 6-phosphate(2-) + ADP + H+  (cytosol)
   Genes: HMPREF9337_RS01190
   Rhea 25256; KEGG R02705; MetaNetX MNXR95805

10. N-Acetylneuraminate 9-Phosphate Pyruvate-Lyase (Pyruvate-Phosphorylating) (ACNAM9PL), EC 2.5.1.57
   N-acetyl-D-mannosamine 6-phosphate(2-) + H2O + Phosphoenolpyruvate → N-Acetylneuraminate 9-phosphate + phosphate  (cytosol)
   Genes: WP_002516822.1
   MetaNetX MNXR95288

11. N-acetylmannosamine 6-phosphate epimerase (AMANAPEr), EC 5.1.3.9
   N-acetyl-D-mannosamine 6-phosphate(2-) ⇌ N-acetyl-D-glucosamine 6-phosphate(2-)  (cytosol)
   Genes: HMPREF9337_RS02290 or WP_002517172.1 or WP_002516270.1 or HMPREF9337_RS09870
   MetaNetX MNXR81674

12. N-Acetylglucosamine-6-Phosphate Deacetylase (AGDC), EC 3.5.1.25
   N-acetyl-D-glucosamine 6-phosphate(2-) + H2O → Acetate + D-Glucosamine 6-phosphate  (cytosol)
   Genes: WP_002516723.1 or HMPREF9337_RS03185
   Rhea 22939; KEGG R02059; MetaNetX MNXR95528

13. Glucosamine-6-Phosphate Deaminase (G6PDA), EC 3.5.99.6
   D-Glucosamine 6-phosphate + H2O → D-Fructose 6-phosphate + Ammonium  (cytosol)
   Genes: HMPREF9337_RS03145 or WP_002513215.1
   Rhea 12175; KEGG R00765; MetaNetX MNXR99905

14. Glutamine-Fructose-6-Phosphate Transaminase (GF6PTA), EC 2.6.1.16
   D-Fructose 6-phosphate + L-glutamine → D-Glucosamine 6-phosphate + L-glutamate  (cytosol)
   Genes: 765057.3.2424.peg
   MetaNetX MNXR100107

15. N-Acetyl-D-mannosamine 6-phosphate hydrolase (AMAPH)
   N-acetyl-D-mannosamine + phosphate ⇌ N-acetyl-D-mannosamine 6-phosphate(2-) + H2O  (cytosol)
   Genes: WP_032497236.1

16. UDP-N-Acetylglucosamine 4-Epimerase (UAG4E), EC 5.1.3.7
   UDP-N-acetyl-alpha-D-glucosamine(2-) ⇌ UDP-N-acetyl-D-galactosamine(2-)  (cytosol)
   Genes: HMPREF9337_RS01105
   MetaNetX MNXR55978

17. UDP-N-acetylglucosamine 1-carboxyvinyltransferase (EC 2.5.1.7) (UAGCVT_r)
   Phosphoenolpyruvate + UDP-N-acetyl-alpha-D-glucosamine(2-) ⇌ phosphate + UDP-N-acetyl-3-O-(1-carboxyvinyl)-D-glucosamine  (cytosol)
   Genes: HMPREF9337_RS04225 or WP_002516796.1
   MetaNetX MNXR55980

Genes: WP_002516822.1, WP_002516723.1, HMPREF9337_RS03185, HMPREF9337_RS07680, HMPREF9337_RS08480, WP_002519248.1, HMPREF9337_RS10640, HMPREF9337_RS02290, WP_002517172.1, WP_002516270.1, HMPREF9337_RS09870, HMPREF9337_RS01190, WP_032497236.1, HMPREF9337_RS10645, WP_042852356.1, HMPREF9337_RS01105, HMPREF9337_RS03145, WP_002513215.1, 765057.3.2424.peg, HMPREF9337_RS01535, HMPREF9337_RS04225, WP_002516796.1, 765057.3.1191_5_4.peg, 765057.3.717_5_4.peg